iHsaEC21_CLEAN_with_HMPV_VBOF (MSBIDynamics/HMPV-Host-VBOF): Ether lipid metabolism
Organism: an organism or community that the file does not name
6 reactions and 11 genes.
The model file names no subsystems; reactions are grouped by the subsystem or pathway that their identifiers have in BiGG, VMH, KEGG or MetaCyc, so a group may be only a fragment of its pathway.

1. 3.3.2.2-RXN (3_46_3_46_2_46_2_45_RXN)
   a 1-(1-alkenyl)-sn-glycero-3-phosphocholine + H2O ⇌ a fatty aldehyde + sn-glycero-3-phosphocholine  (CCO-CYTOSOL)
   Genes: TMEM86B [HS17432]

2. 3.3.2.5-RXN (3_46_3_46_2_46_5_45_RXN), EC 3.3.2.2
   H2O + a 1-O-(alk-1-enyl)-sn-glycero-3-phosphoethanolamine ⇌ a fatty aldehyde + sn-glycero-3-phosphoethanolamine  (CCO-CYTOSOL)
   Genes: TMEM86B [HS17432]

3. ALKYLGLYCERONE-PHOSPHATE-SYNTHASE-RXN (ALKYLGLYCERONE_45_PHOSPHATE_45_SYNTHASE_45_RXN), EC 2.5.1.26
   a 1-long-chain acyl-glycerone 3-phosphate + a long-chain fatty alcohol ⇌ a long-chain fatty acid + a 1-alkyl-glycerone 3-phosphate + H+  (CCO-CYTOSOL)
   Genes: AGPS [HS00389]

4. 2.7.8.22-RXN (2_46_7_46_8_46_22_45_RXN)
   a 2-acyl-1-Z-alk-1-enyl-sn-glycerol + CDPcholine ⇌ a plasmenylcholine + CMP + H+  (CCO-CYTOSOL)
   Genes: CEPT1 [HS05844]

5. 2.3.1.67-RXN (2_46_3_46_1_46_67_45_RXN)
   a 1-alkyl-2-lyso-sn-glycero-3-phosphocholine + Acetyl-CoA ⇌ a 2-acetyl-1-alkyl-sn-glycero-3-phosphocholine + Coenzyme A  (CCO-CYTOSOL)
   Genes: LPCAT1 [HS07906] or LPCAT2 [HS01567]

6. 3.1.1.47-RXN (3_46_1_46_1_46_47_45_RXN)
   a 2-acetyl-1-alkyl-sn-glycero-3-phosphocholine + H2O ⇌ a 1-alkyl-2-lyso-sn-glycero-3-phosphocholine + Acetate + H+  (CCO-CYTOSOL)
   Genes: ASPG [HS15413] or (PAFAH1B3 [HS01330] and PAFAH1B1 [HS00204] and PAFAH1B2 [HS09693]) or PLA2G7 [HS07320] or PAFAH2 [HS08258]